E. coli iJR904 (bioasp/meneco-pp): Nitrogen metabolism
Organism: an organism or community that the file does not name
11 reactions.
The model file names no subsystems; reactions are grouped by the subsystem or pathway that their identifiers have in BiGG, VMH, KEGG or MetaCyc, so a group may be only a fragment of its pathway.

reaction | equation | compartment | EC | gene rule | PMID
42A12BOOXpp: 4-(2-Aminoethyl)-1,2-benzenediol:oxygen oxidoreductase(deaminating)(flavin-containing) | Dopamine + H2O + O2 => Hydrogen peroxide + 3,4-Dihydroxyphenylacetaldehyde + Ammonium | periplasm | 1.4.3.21, 1.4.3.4, 1.4.9.2 | - | -
CBMKr: Carbamate kinase | ATP C10H12N5O13P3 + CO2 + Ammonium <=> ADP C10H12N5O10P2 + 2 H+ + Carbamoyl phosphate | cytosol | 2.7.2.2 | - | -
CYNTAH: Cyanate aminohydrolase | Cyanate + 3 H+ + Bicarbonate => 2 CO2 + Ammonium | cytosol | 4.2.1.104 | - | -
NHFRBO: NADH:flavorubredoxin oxidoreductase | H+ + NADH + 2 Nitric oxide => H2O + NAD+ + Nitrous oxide | cytosol | 1.7.1.14 | - | -
NO3R2bpp: Nitrate reductase (Menaquinol-8) (periplasm) | Menaquinol 8 [cytosol] + Nitrate [periplasm] => Menaquinone 8 [cytosol] + Nitrite [periplasm] + H2O [periplasm] | several | 1.7.99.4 | - | -
NODOx: Nitric oxide dioxygenase | NADH + 2 Nitric oxide + 2 O2 => H+ + 2 Nitrate + NAD+ | cytosol | 1.14.12.17 | - | -
NODOy: Nitric oxide dioxygenase | NADPH + 2 Nitric oxide + 2 O2 => NADP+ + H+ + 2 Nitrate | cytosol | 1.14.12.17 | - | -
OXAMTC: Oxamate transcarbamoylase | Oxalureate + Phosphate => Carbamoyl phosphate + Oxamate | cytosol | 2.1.3.5 | - | -
PEAMNOpp: Phenethylamine oxidase | H2O + O2 + Phenethylamine => Phenylacetaldehyde + Hydrogen peroxide + Ammonium | periplasm | 1.4.3.21, 1.4.3.22, 1.4.3.4 | - | -
TYROXDApp: Tyramine:oxygen oxidoreductase(deaminating)(flavin-containing) (periplasm) | H2O + O2 + Tyramine => 4-Hydroxyphenylacetaldehyde + Hydrogen peroxide + Ammonium | periplasm | 1.4.3.21, 1.4.3.22, 1.4.3.4 | - | -
UGLYCH: Ureidoglycolate hydrolase | H2O + 2 H+ + (-)-Ureidoglycolate => CO2 + 2 Ammonium + Glyoxylate | cytosol | 3.5.1.116, 3.5.3.19 | - | -